One subsystem of Oxford Tomato Core Model (taritkonuntakiet/dphil-fba-models), a genome-scale metabolic model of an organism or community that the file does not name: 3 reactions.

- NADPH + 0.91 OXIDIZED-GLUTATHIONE + 0.09 OXIDIZED-GLUTATHIONE + 1.09 H+ => 2 GSH + NADP in the mitochondrion. GLUTATHIONE-REDUCT-NADPH-RXN:Glutathione reductase (NADPH) (EC 1.8.1.7), no gene assigned.
- HYDROGEN-PEROXIDE + 2 GSH => 0.09 H+ + 2 H2O + 0.09 OXIDIZED-GLUTATHIONE + 0.91 OXIDIZED-GLUTATHIONE in the plastid. GLUTATHIONE-PEROXIDASE-RXN:NIL (EC 1.11.1.9), no gene assigned.
- 0.91 OXIDIZED-GLUTATHIONE + 1.09 H+ + NADPH + 0.09 OXIDIZED-GLUTATHIONE => NADP + 2 GSH in the plastid. GLUTATHIONE-REDUCT-NADPH-RXN:Glutathione reductase (NADPH) (EC 1.8.1.7), no gene assigned.

Subsystem: glutathioneredoxreactionsI